salu_target_model_sco (kaist-sbml/gem): Butanoate Metabolism
Organism: an organism or community that the file does not name
3 reactions and 9 genes.

1. (R)-3-Hydroxybutanoate:NAD+ oxidoreductase (BDH), EC 1.1.1.30
   (R)-3-Hydroxybutanoate + NAD+ <=> Acetoacetate + NADH + H+  (cytoplasm)
   Genes: DC74_4648 or DC74_1787

2. Acetoacetyl-CoA:acetate CoA-transferase (AACOATi)
   Acetoacetate + CoA + ATP => Diphosphate + AMP + Acetoacetyl-CoA  (cytoplasm)
   Genes: DC74_4493 or DC74_1680

3. isobutyryl-CoA mutase (irreversible) (IBMi)
   Isobutyryl-CoA => Butanoyl-CoA  (cytoplasm)
   Genes: (DC74_6486 and DC74_4961 and DC74_5052 and DC74_6486 and DC74_5545 and DC74_6708) or DC74_4961